dipicolinate biosynthesis in an organism or community that the file does not name
Subsystem of Leptolyngbya_sp.O-77 (paromita98/RECONSTRUCTION-OF-GENOME-SCALE-METABOLIC-MODEL), a genome-scale metabolic model of an organism or community that the file does not name. It holds 3 reactions and 2 genes.

1. ATP:L-aspartate 4-phosphotransferase, EC 2.7.2.4
   ATP + L-Aspartate ⇌ ADP + 4-Phospho-L-aspartate  (cytosol)

2. L-Aspartate-4-semialdehyde:NADP+ oxidoreductase (phosphorylating), EC 1.2.1.11
   Phosphate + NADP + L-Aspartate4-semialdehyde ⇌ H+ + NADPH + 4-Phospho-L-aspartate  (cytosol)
   Genes: NZ_AP017367_1_4142046_4141057

3. L-Aspartate-4-semialdehyde hydro-lyase (adding pyruvate and cyclizing), EC 4.3.3.7, 4.2.1.52
   Pyruvate + L-Aspartate4-semialdehyde → H2O + H+ + (2S,4S)-4-Hydroxy-2,3,4,5-tetrahydrodipicolinate  (cytosol)
   Genes: NZ_AP017367_1_4140979_4140122